One subsystem of KBase model GCF_000224085.1, a genome-scale metabolic model of Allomuricauda ruestringensis DSM 13258: 9 reactions and 7 genes.
The model file names no subsystems; reactions are grouped by the subsystem or pathway that their identifiers have in BiGG, VMH, KEGG or MetaCyc, so a group may be only a fragment of its pathway.

- Maltose <-> TRHL in the cytosol. Maltose alpha-D-glucosylmutase (EC 5.4.99.16), encoded by MURRU_RS02470.
- Phosphate + TRHL <-> D-Glucose + beta-D-Glucose 1-phosphate in the cytosol. alpha,alpha-Trehalose:orthophosphate beta-D-glucosyltransferase (EC 2.4.1.64), encoded by MURRU_RS01985.
- Phosphate + Maltose <-> D-Glucose + beta-D-Glucose 1-phosphate in the cytosol. Maltose:phosphate 1-beta-D-glucosyltransferase (EC 2.4.1.8), encoded by MURRU_RS01985.
- D-Glucose + D-glucose-6-phosphate -> H2O + Trehalose 6-phosphate in the cytosol. alpha,alpha-Trehalose-6-phosphate phosphoglucohydrolase (EC 3.2.1.122, 3.2.1.93), no gene assigned.
- H2O + Trehalose 6-phosphate -> Phosphate + TRHL in the cytosol. Trehalose-6-phosphate phosphohydrolase (EC 3.1.3.12), encoded by MURRU_RS00510.
- beta-D-Glucose 1-phosphate <-> beta-D-Glucose 6-phosphate in the cytosol. beta-D-Glucose 1-phosphate 1,6-phosphomutase (EC 5.4.2.6), encoded by MURRU_RS11660.
- H2O + CELB -> 2 beta-D-Glucose in the cytosol. cellobiose glucohydrolase (EC 3.2.1.21), encoded by MURRU_RS11245 or MURRU_RS13890.
- H2O + 6-Phosphosucrose <-> D-glucose-6-phosphate + D-Fructose in the cytosol. Sucrose 6-phosphate fructohydrolase (EC 3.2.1.26), encoded by MURRU_RS04525.
- H2O + CELB -> 2 D-Glucose in the cytosol. cellobiose glucohydrolase (EC 3.2.1.21, 3.2.1.74), encoded by MURRU_RS11245.

Subsystem: Starch and sucrose metabolism